Organism: Rattus norvegicus
Category: Metabolic

## Summary
A triglyceride (TG, triacylglycerol, TAG, or triacylglyceride) is an ester derived from glycerol and three fatty acids. Triglycerides are the main constituents of body fat in humans and other animals, as well as vegetable fat. They are also present in the blood to enable the bidirectional transference of adipose fat and blood glucose from the liver, and are a major component of human skin oils (Wikipedia). De novo biosynthesis of triglycerides is also known as the phosphatidic acid pathway, and it is mainly associated with the liver and adipose tissue. All membrane-localized enzymes are coloured dark green in the image. First, dihydroxyacetone phosphate (or glycerone phosphate) from glycolysis is used by the cytosolic enzyme glycerol-3-phosphate dehydrogenase [NAD(+)] to synthesize sn-glycerol 3-phosphate. Second, the mitochondrial outer membrane enzyme glycerol-3-phosphate acyltransferase esterifies an acyl-group to the sn-1 position of sn-glycerol 3-phosphate to form 1-acyl-sn-glycerol 3-phosphate (lysophosphatidic acid or LPA). The next three steps are localized to the endoplasmic reticulum membrane. The enzyme 1-acyl-sn-glycerol-3-phosphate acyltransferase converts LPA into phosphatidic acid (1,2-diacyl-sn-glycerol 3-phosphate) by esterifying an acyl-group to the sn-2 position of the glycerol backbone. Next, magnesium-dependent phosphatidate phosphatase catalyzes the conversion of phosphatidic acid into diacylglycerol. Last, the enzyme diacylglycerol O-acyltransferase synthesizes triacylglycerol from diacylglycerol and a fatty acyl-CoA.

## Proteins
Glycerol-3-phosphate dehydrogenase [NAD(+)] (Gpd1l, D3ZAP9); Glycerol-3-phosphate acyltransferase 2, mitochondrial (Gpat2, D3ZI76); 1-acylglycerol-3-phosphate O-acyltransferase 1; Lipin 2; Diacylglycerol O-acyltransferase 1 (Dgat1, Q9ERM3)

## Metabolites
Coenzyme A; DG(20:0/i-14:0/0:0); Dihydroxyacetone phosphate; Eicosanoyl-CoA; Glycerol 3-phosphate; Hydrogen Ion; Isohexadecanoyl-CoA; Isotetradecanoyl-CoA; LPA(20:0/0:0); NAD; NADH; PA(20:0/i-14:0); Phosphate; TG(20:0/i-14:0/i-16:0); Water

## Steps
1. NADH + Dihydroxyacetone phosphate + Hydrogen Ion => NAD + Glycerol 3-phosphate; catalyst: Glycerol-3-phosphate dehydrogenase [NAD(+)], cytoplasmic (Gpd1l)
2. Eicosanoyl-CoA + Glycerol 3-phosphate => Coenzyme A + LPA(20:0/0:0); catalyst: Glycerol-3-phosphate acyltransferase 2, mitochondrial (Gpat2)
3. Transport: LPA(20:0/0:0) [Mitochondrial Outer Membrane] => LPA(20:0/0:0) [Endoplasmic Reticulum Membrane]
4. LPA(20:0/0:0) + Isotetradecanoyl-CoA => Coenzyme A + PA(20:0/i-14:0); catalyst: 1-acylglycerol-3-phosphate O-acyltransferase 1
5. Water + PA(20:0/i-14:0) => DG(20:0/i-14:0/0:0) + Phosphate; catalyst: Lipin 2
6. DG(20:0/i-14:0/0:0) + Isohexadecanoyl-CoA => Coenzyme A + TG(20:0/i-14:0/i-16:0); catalyst: Diacylglycerol O-acyltransferase (Dgat1)

## Linked pathways
Glycolysis via Dihydroxyacetone phosphate

Pathway: De Novo Triacylglycerol Biosynthesis TG(20:0/i-14:0/i-16:0) (SMP0105677, PW106718)